Path2Models BMID000000142032: Fatty acid degradation
Organism: Rhodobacter sphaeroides (strain ATCC 17025 / ATH 2.4.3)
27 reactions and 34 genes.
The model assigns no subsystems; reactions are grouped by the KEGG pathway of their KEGG reaction, so a group may be only a fragment of its pathway. Arrows are two-way because the pipeline did not curate directions.

- H2O + crotonoyl-CoA(4-) <-> (S)-3-hydroxybutanoyl-CoA(4-) in the intracellular. (S)-3-Hydroxybutanoyl-CoA hydro-lyase (EC 4.2.1.-, 4.2.1.116, 4.2.1.17, 4.2.1.55), encoded by Rsph17025_2296 or Rsph17025_2591 or MetaCyc_GHE1_1130_MONOMER. KEGG R03026.
- H(+) + NADH(2-) + acetoacetyl-CoA(4-) <-> (S)-3-hydroxybutanoyl-CoA(4-) + NAD(+) in the intracellular. (S)-3-Hydroxybutanoyl-CoA:NAD+ oxidoreductase (EC 1.1.1.157, 1.1.1.211, 1.1.1.35), encoded by Rsph17025_2296 or Rsph17025_2834 or Rsph17025_2559. KEGG R01975.
- (R)-3-hydroxybutanoyl-CoA(4-) <-> (S)-3-hydroxybutanoyl-CoA(4-) in the intracellular. (S)-3-Hydroxybutanoyl-CoA 3-epimerase (EC 5.1.2.3), encoded by Rsph17025_2296. KEGG R03276.
- H(+) + NADH(2-) + 3-oxohexanoyl-CoA <-> (S)-3-hydroxyhexanoyl-CoA + NAD(+) in the intracellular. (S)-hydroxyhexanoyl-CoA:NAD+ oxidoreductase (EC 1.1.1.211, 1.1.1.35), encoded by Rsph17025_2296 or Rsph17025_2834. KEGG R04748.
- H2O + trans-hex-2-enoyl-CoA <-> (S)-3-hydroxyhexanoyl-CoA in the intracellular. (S)-Hydroxyhexanoyl-CoA hydro-lyase (EC 4.2.1.-, 4.2.1.17, 4.2.1.74), encoded by Rsph17025_2296. KEGG R04749.
- H(+) + NADH(2-) + 3-oxooctanoyl-CoA <-> (S)-3-hydroxyoctanoyl-CoA + NAD(+) in the intracellular. (S)-hydroxyoctanoyl-CoA:NAD+ oxidoreductase (EC 1.1.1.211, 1.1.1.35), encoded by Rsph17025_2296 or Rsph17025_2834. KEGG R04745.
- H2O + trans-oct-2-enoyl-CoA <-> (S)-3-hydroxyoctanoyl-CoA in the intracellular. (S)-Hydroxyoctanoyl-CoA hydro-lyase (EC 4.2.1.17, 4.2.1.74), encoded by Rsph17025_2296. KEGG R04746.
- H(+) + NADH(2-) + 3-oxodecanoyl-CoA <-> (S)-3-hydroxydecanoyl-CoA + NAD(+) in the intracellular. (S)-hydroxydecanoyl-CoA:NAD+ oxidoreductase (EC 1.1.1.211, 1.1.1.35), encoded by Rsph17025_2296 or Rsph17025_2834. KEGG R04743.
- H2O + trans-dec-2-enoyl-CoA <-> (S)-3-hydroxydecanoyl-CoA in the intracellular. (S)-Hydroxydecanoyl-CoA hydro-lyase (EC 4.2.1.17, 4.2.1.74), encoded by Rsph17025_2296. KEGG R04744.
- H(+) + NADH(2-) + 3-oxolauroyl-CoA <-> (S)-3-hydroxylauroyl-CoA + NAD(+) in the intracellular. (S)-3-hydroxydodecanoyl-CoA:NAD+ oxidoreductase (EC 1.1.1.211, 1.1.1.35), encoded by Rsph17025_2296 or Rsph17025_2834. KEGG R04741.
- H2O + trans-dodec-2-enoyl-CoA(4-) <-> (S)-3-hydroxylauroyl-CoA in the intracellular. (S)-3-Hydroxydodecanoyl-CoA hydro-lyase (EC 4.2.1.17, 4.2.1.74), encoded by Rsph17025_2296. KEGG R04170.
- H(+) + NADH(2-) + aldehyde <-> NAD(+) + a primary alcohol in the intracellular. primary_alcohol:NAD+ oxidoreductase (EC 1.1.1.1, 1.1.1.71), encoded by Rsph17025_1947 or Rsph17025_3061 or MetaCyc_GHE1_1616_MONOMER or MetaCyc_GHE1_2003_MONOMER or MetaCyc_GHE1_2913_MONOMER or MetaCyc_GHE1_3274_MONOMER or MetaCyc_GHE1_3759_MONOMER or MetaCyc_GHE1_3762_MONOMER or MetaCyc_GHE1_4387_MONOMER or MetaCyc_GHE1_976_MONOMER or MetaCyc_GHE1_1174_MONOMER. KEGG R00623, R07326.
- A + dioxygen + a reduced rubredoxin <-> H2O + an oxidized rubredoxin + a primary alcohol in the intracellular. Alkane,reduced-rubredoxin:oxygen 1-oxidoreductase (EC 1.14.15.3), encoded by Rsph17025_0065. KEGG R02281.
- H2O + an oxidized rubredoxin + omega-hydroxy fatty acid <-> dioxygen + a reduced rubredoxin + fatty acid anion in the intracellular. Fatty acid,reduced rubredoxin:oxygen oxidoreductase (omega-hydroxylating) (EC 1.14.15.3), encoded by Rsph17025_0065. KEGG R01347.
- H(+) + 2 a reduced rubredoxin + NAD(+) <-> NADH(2-) + 2 an oxidized rubredoxin in the intracellular. rubredoxin:NAD+ oxidoreductase (EC 1.18.1.1, 1.18.1.3, 1.18.1.4), encoded by Rsph17025_3006. KEGG R02000.
- H(+) + NADH(2-) + 3-oxotetradecanoyl-CoA <-> (S)-3-hydroxytetradecanoyl-CoA + NAD(+) in the intracellular. (S)-3-Hydroxytetradecanoyl-CoA:NAD+ oxidoreductase (EC 1.1.1.211, 1.1.1.35), encoded by Rsph17025_2296 or Rsph17025_2834. KEGG R04739.
- H2O + trans-tetradec-2-enoyl-CoA <-> (S)-3-hydroxytetradecanoyl-CoA in the intracellular. (S)-3-Hydroxytetradecanoyl-CoA hydro-lyase (EC 4.2.1.17, 4.2.1.74), encoded by Rsph17025_2296. KEGG R04740.
- H2O + aldehyde + NAD(+) <-> 2 H(+) + NADH(2-) + fatty acid anion in the intracellular. Aldehyde:NAD+ oxidoreductase (EC 1.2.1.3, 1.2.1.5), encoded by Rsph17025_2725 or Rsph17025_2910 or Rsph17025_3348 or MetaCyc_GHE1_2938_MONOMER or MetaCyc_GHE1_4052_MONOMER or MetaCyc_GHE1_4163_MONOMER or MetaCyc_GHE1_4237_MONOMER or MetaCyc_GHE1_1224_MONOMER. KEGG R00538, R00631.
- H2O + an oxidized flavoprotein + omega-hydroxy fatty acid <-> a reduced flavoprotein + dioxygen + fatty acid anion in the intracellular. Fatty acid,reduced-flavoprotein:oxygen oxidoreductase (omega-hydroxylating) (EC 1.14.15.3), encoded by Rsph17025_0065. KEGG R01348.
- 2-hydroxy fatty acid + H2O + an oxidized flavoprotein <-> a reduced flavoprotein + dioxygen + fatty acid anion in the intracellular. Fatty acid,reduced-flaboprotein:oxygen oxidoreductase (RH-hydroxylating or -epoxidizing) (EC 1.14.14.1), encoded by Rsph17025_0342. KEGG R04121.
- H(+) + NADH(2-) + 3-oxopalmitoyl-CoA(4-) <-> NAD(+) + (S)-3-hydroxypalmitoyl-CoA in the intracellular. (S)-3-Hydroxyhexadecanoyl-CoA:NAD+ oxidoreductase (EC 1.1.1.211, 1.1.1.35), encoded by Rsph17025_2296 or Rsph17025_2834. KEGG R04737.
- H2O + (E)-hexadec-2-enoyl-CoA <-> (S)-3-hydroxypalmitoyl-CoA in the intracellular. (S)-3-Hydroxyhexadecanoyl-CoA hydro-lyase (EC 4.2.1.17, 4.2.1.74), encoded by Rsph17025_2296. KEGG R04738.
- trans,cis-Lauro-2,6-dienoyl-CoA <-> cis,cis-3,6-Dodecadienoyl-CoA in the intracellular. cis,cis-3,6-Dodecadienoyl-CoA delta3-cis-delta2-trans-isomerase (EC 5.3.3.8), encoded by Rsph17025_2296. KEGG R04756.
- CoA + 3-oxohexanoyl-CoA <-> acetyl-CoA(4-) + butanoyl-CoA in the intracellular. butanoyl-CoA:acetyl-CoA C-butanoyltransferase (EC 2.3.1.155, 2.3.1.16, 2.3.1.9), encoded by Rsph17025_0012 or Rsph17025_2295 or Rsph17025_2466 or Rsph17025_2833 or Rsph17025_3940. KEGG R01177.
- CoA + acetoacetyl-CoA(4-) <-> 2 acetyl-CoA(4-) in the intracellular. Acetyl-CoA:acetyl-CoA C-acetyltransferase (EC 2.3.1.16, 2.3.1.9), encoded by Rsph17025_0012 or Rsph17025_2295 or Rsph17025_2466 or Rsph17025_2833 or Rsph17025_3940. KEGG R00238.
- H(+) + CO(2) + crotonoyl-CoA(4-) + FADH2 <-> 2 H(+) + glutaryl-CoA(5-) + FAD in the intracellular. Glutaryl-CoA:(acceptor) 2,3-oxidoreductase (decarboxylating) (EC 1.3.8.6, 1.3.99.7), encoded by Rsph17025_2728. KEGG R02487.
- diphosphate(3-) + AMP + palmitoyl-CoA <-> palmitate + CoA + ATP in the intracellular. Palmitate:CoA ligase (AMP-forming) (EC 6.2.1.12, 6.2.1.3), encoded by Rsph17025_2217. KEGG R01280.